Cardiolipin Biosynthesis CL(8:0/13:0/i-14:0/i-24:0) (SMP0305661)

Organism: Mus musculus
Category: Metabolite Pathway / Metabolic

Description:
Cardiolipin (CL) is an important component of the inner mitochondrial membrane where it constitutes about 20% of the total lipid composition. It is essential for the optimal function of numerous enzymes that are involved in mitochondrial energy metabolism (Wikipedia). Cardiolipin biosynthesis occurs mainly in the mitochondria, but there also exists an alternative synthesis route for CDP-diacylglycerol that takes place in the endoplasmic reticulum. This second route may supplement this pathway. All membrane-localized enzymes are coloured dark green in the image. First, dihydroxyacetone phosphate (or glycerone phosphate) from glycolysis is used by the cytosolic enzyme glycerol-3-phosphate dehydrogenase [NAD(+)] to synthesize sn-glycerol 3-phosphate. Second, the mitochondrial outer membrane enzyme glycerol-3-phosphate acyltransferase esterifies an acyl-group to the sn-1 position of sn-glycerol 3-phosphate to form 1-acyl-sn-glycerol 3-phosphate (lysophosphatidic acid or LPA). Third, the enzyme 1-acyl-sn-glycerol-3-phosphate acyltransferase converts LPA into phosphatidic acid (PA or 1,2-diacyl-sn-glycerol 3-phosphate) by esterifying an acyl-group to the sn-2 position of the glycerol backbone. PA is then transferred to the inner mitochondrial membrane to continue cardiolipin synthesis. Fourth, magnesium-dependent phosphatidate cytidylyltransferase catalyzes the conversion of PA into CDP-diacylglycerol. Fifth, CDP-diacylglycerol--glycerol-3-phosphate 3-phosphatidyltransferase synthesizes phosphatidylglycerophosphate (PGP). Sixth, phosphatidylglycerophosphatase and protein-tyrosine phosphatase dephosphorylates PGP to form phosphatidylglycerol (PG). Last, cardiolipin synthase catalyzes the synthesis of cardiolipin by transferring a phosphatidyl group from a second CDP-diacylglycerol to PG. It requires a divalent metal cation cofactor.

Reactions among these elements:
1. Dihydroxyacetone phosphate + NADH => Glycerol 3-phosphate + NAD; enzyme: Glycerol-3-phosphate dehydrogenase [NAD(+)], cytoplasmic (Gpd1)
2. Octanoyl-CoA + Glycerol 3-phosphate => Coenzyme A + LysoPA(8:0/0:0); enzyme: Glycerol-3-phosphate acyltransferase (Gpam)
3. LysoPA(8:0/0:0) + Tridecanoyl-CoA => Coenzyme A + PA(8:0/13:0); enzyme: 1-Acyl-sn-glycerol-3-phosphate acyltransferase epsilon

Proteins:
Glycerol-3-phosphate dehydrogenase [NAD(+)], cytoplasmic (Gpd1, P13707); Glycerol-3-phosphate dehydrogenase [NAD(+)], cytoplasmic (Gpd1, Q5DTS5); 1-Acyl-sn-glycerol-3-phosphate acyltransferase epsilon (Agpat5, Q9D1E8); 1-acyl-sn-glycerol-3-phosphate acyltransferase epsilon (Agpat5, Q8CGN6); Phosphatidate cytidylyltransferase 2 (Cds2, Q99L43); Phosphatidate cytidylyltransferase 2 (Cds2, Q6NSU1); CDP-diacylglycerol--glycerol-3-phosphate 3-phosphatidyltransferase, mitochondrial (Pgs1, Q8BHF7); CDP-diacylglycerol--glycerol-3-phosphate 3-phosphatidyltransferase, mitochondrial (Pgs1, Q8R4R7); Phosphatidylglycerophosphatase and protein-tyrosine phosphatase 1 (Ptpmt1, Q66GT5); Phosphatidylglycerophosphatase and protein-tyrosine phosphatase 1 (Ptpmt1, Q9D622); Glycerol-3-phosphate acyltransferase; Cardiolipin synthase

Genes in the diagram:
Gpam, Crls1

Metabolites:
CDP-DG(i-14:0/i-24:0); Coenzyme A; Cytidine monophosphate; Cytidine triphosphate; Dihydroxyacetone phosphate; Glycerol 3-phosphate; Hydrogen Ion; LysoPA(8:0/0:0); NAD; NADH; Octanoyl-CoA; PA(8:0/13:0); PG(16:0/16:0); Phosphate; Pyrophosphate; Tridecanoyl-CoA; Water

References:
PMID 3027100, PMID 3755721, PMID 3015943, PMID 1721057, PMID 16682971, PMID 16141072